One subsystem of AGORA2 Pseudomonas putida F1, a genome-scale metabolic model of Pseudomonas putida F1, version 2.01: 3 reactions and 1 gene.
Reactions are grouped by the subsystem they have in other AGORA2 strains.

1. salicylate,NADH:oxygen oxidoreductase, EC 1.14.13.1
   4-Hydroxymethylsalicylate + 2 H+ + NADH + O2 → 4-Hydroxymethylcatechol + CO2 + H2O + NAD+  (cytoplasm)
   Genes: g.1033.peg.1823

2. salicylate,NADH:oxygen oxidoreductase, EC 1.14.13.1
   2 H+ + m-Cresotic acid + NADH + O2 → 4-Methylcatechol + CO2 + H2O + NAD+  (cytoplasm)
   Genes: g.1033.peg.1823

3. salicylate,NADH:oxygen oxidoreductase, EC 1.14.13.1
   3-Methylsalicylate + 2 H+ + NADH + O2 → 3-Methylcatechol + CO2 + H2O + NAD+  (cytoplasm)
   Genes: g.1033.peg.1823

Subsystem: Naphthalene degradation